Glycolysis/gluconeogenesis in Mycobacterium abscessus 3A 0930 R
Subsystem of AGORA2 Mycobacterium abscessus 3A 0930 R, a genome-scale metabolic model of Mycobacterium abscessus 3A 0930 R, version 2.01. It holds 23 reactions and 39 genes.
Reactions are grouped by the subsystem they have in other AGORA2 strains.

reaction | equation | compartment | EC | gene rule | PMID
ALCD2x: alcohol dehydrogenase (ethanol) | Ethanol + NAD+ ⇌ Acetaldehyde + H+ + NADH | cytoplasm | 1.1.1.1, 1.1.1.71 | HJ98_RS03430 or HJ98_RS20780 or HJ98_RS15510 or HJ98_RS03515 or HJ98_RS02590 or HJ98_RS15325 or HJ98_RS08580 | -
ALDD2x: Aldehyde Dehydrogenase (Acetaldehyde, NAD) | Acetaldehyde + H2O + NAD+ → Acetate + 2 H+ + NADH | cytoplasm | 1.2.1.3, 1.2.1.5 | HJ98_RS02970 or HJ98_RS02375 or HJ98_RS20820 or HJ98_RS11135 or HJ98_RS19600 or HJ98_RS11695 or HJ98_RS21535 or HJ98_RS04680 | -
ACS: Acetyl Coenzyme A Synthetase | Acetate + ATP + CoA → Acetyl-CoA + AMP + Diphosphate | cytoplasm | 6.2.1.1 | HJ98_RS23810 | -
PDHbr: pyruvate dehydrogenase (dihydrolipoamide) reversible | S-Acetyldihydrolipoamide + CoA ⇌ Acetyl-CoA + dihydrolipoamide | cytoplasm | 2.3.1.12 | HJ98_RS07725 | -
PDHc: pyruvate dehydrogenase (dihydrolipoamide dehydrogenase) | dihydrolipoamide + NAD+ → H+ + lipoamide + NADH | cytoplasm | 1.8.1.4 | HJ98_RS21205 or HJ98_RS07310 or HJ98_RS04725 | -
ENO: Enolase | D-Glycerate 2-phosphate ⇌ H2O + Phosphoenolpyruvate | cytoplasm | 4.2.1.11 | 1001720.3.1176_3.peg or 1001720.3.245_3.peg | -
PYK: Pyruvate Kinase | ADP + H+ + Phosphoenolpyruvate → ATP + Pyruvate | cytoplasm | 2.7.1.40 | 1001720.3.2730_36.peg | -
GLGC: glucose-1-phosphate adenylyltransferase | ATP + D-Glucose 1-phosphate + H+ → ADP alpha-D-glucoside(2-) + Diphosphate | cytoplasm | 2.7.7.27 | HJ98_RS18955 and unknown gene | -
PEPCK: Phosphoenolpyruvate Carboxykinase (GTP) | GTP + Oxaloacetate → CO2 + GDP + Phosphoenolpyruvate | cytoplasm | 4.1.1.32 | 1001720.3.2609_21.peg or 1001720.3.4719_21.peg | -
PFK_2: Phosphofructokinase | ATP + D-Tagatose 6-phosphate → ADP + H+ + D-Tagatose 1,6-biphosphate | cytoplasm | 2.7.1.11 | HJ98_RS08910 | -
PGM: Phosphoglycerate Mutase | D-Glycerate 2-phosphate ⇌ 3-Phospho-D-glycerate | cytoplasm | 5.4.2.1, 5.4.2.11, 5.4.2.12 | 1001720.3.2148_33.peg or 1001720.3.4258_33.peg | -
PGK: Phosphoglycerate Kinase | 3-Phospho-D-glycerate + ATP ⇌ 3-Phospho-D-glyceroyl phosphate + ADP | cytoplasm | 2.7.2.3 | 1001720.3.2873_30.peg | -
ACYP: Acylphosphatase | 3-Phospho-D-glyceroyl phosphate + H2O → 3-Phospho-D-glycerate + H+ + phosphate | cytoplasm | 3.6.1.7 | HJ98_RS27005 | -
GAPD: Glyceraldehyde-3-Phosphate Dehydrogenase | Glyceraldehyde 3-phosphate + NAD+ + phosphate ⇌ 3-Phospho-D-glyceroyl phosphate + H+ + NADH | cytoplasm | 1.2.1.12, 1.2.1.59 | 1001720.3.2874_11.peg | -
PGMT: Phosphoglucomutase | D-Glucose 1-phosphate ⇌ D-Glucose 6-phosphate | cytoplasm | 5.4.2.2, 5.4.2.5, 5.4.2.8 | HJ98_RS08335 | -
G6PI: alpha-D-Glucose 6-phosphate ketol-isomerase | D-Glucose 6-phosphate ⇌ beta-D-glucose 6-phosphate | cytoplasm | 5.3.1.9 | HJ98_RS20440 | -
G6PI3: beta-D-Glucose 6-phosphate ketol-isomerase | beta-D-glucose 6-phosphate ⇌ D-Fructose 6-phosphate | cytoplasm | 5.3.1.9 | HJ98_RS20440 | -
PFK: Phosphofructokinase | ATP + D-Fructose 6-phosphate → ADP + D-Fructose 1,6-bisphosphate + H+ | cytoplasm | 2.7.1.11 | 1001720.3.3468_22.peg | -
FBA: Fructose-Bisphosphate Aldolase | D-Fructose 1,6-bisphosphate ⇌ Dihydroxyacetone phosphate + Glyceraldehyde 3-phosphate | cytoplasm | 4.1.2.13 | 1001720.3.4467_5.peg | -
TPI: Triose-Phosphate Isomerase | Dihydroxyacetone phosphate ⇌ Glyceraldehyde 3-phosphate | cytoplasm | 5.3.1.1 | 1001720.3.2872_45.peg | -
FBP: Fructose-Bisphosphatase | D-Fructose 1,6-bisphosphate + H2O → D-Fructose 6-phosphate + phosphate | cytoplasm | 3.1.3.11 | 1001720.3.1263_10.peg | -
PGI: Glucose-6-Phosphate Isomerase | D-Glucose 6-phosphate ⇌ D-Fructose 6-phosphate | cytoplasm | 5.3.1.9 | 1001720.3.1061_27.peg | -
r0392: D-Glyceraldehyde:NAD+ Oxidoreductase Ec:1.2.1.3 | D-Glyceraldehyde + H2O + NAD+ ⇌ D-glycerate + 2 H+ + NADH | cytoplasm | 1.2.1.3 | HJ98_RS11695 or HJ98_RS21535 or HJ98_RS04680 or HJ98_RS02970 or HJ98_RS11135 or HJ98_RS02375 or HJ98_RS20820 or HJ98_RS19600 | -